One subsystem of MGYG000315127.gff (ParkinsonLab/ChickenGIT_modeling), a genome-scale metabolic model of an organism or community that the file does not name: 4 reactions and 1 gene.

1. 3-aminopropanal:NAD+ oxidoreductase, EC 1.2.1.19, 1.5.1.35
   2 H+ + NADH + beta-Alanine <-> H2O + NAD + 3-Aminopropanal  (cytosol)
   Genes: MGYG000315127_13_36940_38364
   KEGG R00904; MetaNetX MNXR95748

2. glutarate-semialdehyde:NAD+ oxidoreductase, EC 1.2.1.20
   H2O + NAD + 5-Oxopentanoate <-> 2 H+ + NADH + Glutarate  (cytosol)
   Genes: MGYG000315127_13_36940_38364
   KEGG R02401; MetaNetX MNXR102248

3. 4-aminobutanal:NAD+ 1-oxidoreductase, EC 1.2.1.19, 1.5.1.35
   H2O + NAD + 4-Aminobutanal -> 2 H+ + NADH + GABA  (cytosol)
   Genes: MGYG000315127_13_36940_38364
   KEGG R02549; MetaNetX MNXR95191

4. 1-pyrroline dehydrogenase, EC 1.2.1.19, 1.5.1.35
   2 H2O + NAD + 1-Pyrroline -> 2 H+ + NADH + GABA  (cytosol)
   Genes: MGYG000315127_13_36940_38364
   MetaNetX MNXR114986

Subsystem: L-lysine degradation X